Histidine metabolism in Acinetobacter baumannii IS 116
Subsystem of AGORA2 Acinetobacter baumannii IS 116, a genome-scale metabolic model of Acinetobacter baumannii IS 116, version 2.01. It holds 17 reactions and 19 genes.

reaction | equation | compartment | EC | gene rule | PMID
ATP phosphoribosyltransferase | ATP + 5-Phospho-alpha-D-ribose 1-diphosphate -> Diphosphate + 1-(5-Phosphoribosyl)-ATP | cytosol | 2.4.2.17 | 903912.3.967_2.peg | -
phosphoribosyl-ATP pyrophosphatase | H2O + 1-(5-Phosphoribosyl)-ATP -> H+ + Diphosphate + 1-(5-Phosphoribosyl)-AMP | cytosol | 3.6.1.31 | 903912.3.2750_5_4.peg | -
phosphoribosyl-AMP cyclohydrolase | H2O + 1-(5-Phosphoribosyl)-AMP -> 1-(5-Phosphoribosyl)-5-[(5-phosphoribosylamino)methylideneamino]imidazole-4-carboxamide | cytosol | 3.5.4.19 | 903912.3.2750_5_4.peg | -
1-(5-phosphoribosyl)-5-[(5-phosphoribosylamino)methylideneamino)imidazole-4-carboxamide isomerase | 1-(5-Phosphoribosyl)-5-[(5-phosphoribosylamino)methylideneamino]imidazole-4-carboxamide <-> 5-[(5-phospho-1-deoxyribulos-1-ylamino)methylideneamino]-1-(5-phosphoribosyl)imidazole-4-carboxamide | cytosol | 5.3.1.16 | 903912.3.674_6.peg | -
Imidazole-glycerol-3-phosphate synthase | L-glutamine + 5-[(5-phospho-1-deoxyribulos-1-ylamino)methylideneamino]-1-(5-phosphoribosyl)imidazole-4-carboxamide -> 5-Amino-1-(5-Phospho-D-ribosyl)imidazole-4-carboxamide + D-erythro-1-(Imidazol-4-yl)glycerol 3-phosphate + L-glutamate + H+ | cytosol | 2.4.2.- | 903912.3.671_7.peg | -
imidazoleglycerol-phosphate dehydratase | D-erythro-1-(Imidazol-4-yl)glycerol 3-phosphate -> H2O + 3-(Imidazol-4-yl)-2-oxopropyl phosphate | cytosol | 4.2.1.19 | 903912.3.670_8.peg | -
Histidinol-phosphate aminotransferase (EC 2.6.1.9) | 2-Oxoglutarate + L-Histidinol phosphate <-> L-glutamate + 3-(Imidazol-4-yl)-2-oxopropyl phosphate | cytosol | 2.6.1.9 | 903912.3.3025_9.peg | -
histidinol-phosphatase | H2O + L-Histidinol phosphate -> L-Histidinol + phosphate | cytosol | 3.1.3.15 | - | -
histidinol dehydrogenase | H2O + L-Histidinol + 2 NAD+ -> 3 H+ + L-histidine + 2 NADH | cytosol | 1.1.1.23 | 903912.3.3024_15.peg | -
Histidase | L-histidine -> Ammonium + Urocanate | cytosol | 4.3.1.3 | ACINIS116_RS08890 | -
Urocanase | H2O + Urocanate -> 4-Imidazolone-5-propanoate | cytosol | 4.2.1.49 | ACINIS116_RS08895 | -
Imidazolonepropionase | 4-Imidazolone-5-propanoate + H2O -> N-Formimidoyl-L-glutamate + H+ | cytosol | 3.5.2.7 | ACINIS116_RS08880 | -
formimidoylglutamase | N-Formimidoyl-L-glutamate + H2O + H+ -> Formamide + L-glutamate | cytosol | 3.5.3.8 | ACINIS116_RS08875 | -
L-histidinol:NAD+ oxidoreductase | L-Histidinol + NAD+ <-> H+ + L-Histidinal + NADH | cytosol | - | ACINIS116_RS19465 | -
L-histidinal:NAD+ oxidoreductase | H2O + L-Histidinal + NAD+ -> 2 H+ + L-histidine + NADH | cytosol | - | ACINIS116_RS19465 | -
Imidazole Acetaldeyde Dehydrogenase | H2O + imidazole-4-acetaldehyde + NAD+ -> 2 H+ + imidazol-4-ylacetate + NADH | cytosol | 1.2.1.3 | ACINIS116_RS18605 or ACINIS116_RS09730 or ACINIS116_RS22900 or ACINIS116_RS21945 or ACINIS116_RS15610 or ACINIS116_RS13655 | -
iad[c] amidohydrolase | H2O + Indole-3-acetamide -> indole-3-acetate + Ammonium | cytosol | 3.5.1.4 | ACINIS116_RS16130 | -